Nicotinate and nicotinamide metabolism in Lacticaseibacillus rhamnosus
Subsystem of Lactobacillus rhamnosus strain Lrh38 (Tjmoutinho/Lactobacillus), a genome-scale metabolic model of Lacticaseibacillus rhamnosus. It holds 10 reactions and 9 genes.
The model file names no subsystems; reactions are grouped by the subsystem or pathway that their identifiers have in BiGG, VMH, KEGG or MetaCyc, so a group may be only a fragment of its pathway.

1. N-Ribosylnicotinamide:orthophosphate ribosyltransferase (rxn01646_c), EC 2.4.2.1
   Phosphate + N-Ribosylnicotinamide <-> H+ + Nicotinamide + Ribose 1-phosphate  (cytosol)
   Genes: 47715_._279_._peg_._986

2. Nicotinamide amidohydrolase (rxn00938_c), EC 3.5.1.19, 3.5.1.4
   H2O + Nicotinamide -> NH3 + Niacin  (cytosol)
   Genes: 47715_._279_._peg_._312

3. Nicotinate D-ribonucleoside:orthophosphate ribosyltransferase (rxn01647_c), EC 2.4.2.1
   Phosphate + Nicotinate D-ribonucleoside <-> H+ + Niacin + Ribose 1-phosphate  (cytosol)
   Genes: 47715_._279_._peg_._986

4. Nicotinate D-ribonucleotide:diphosphate phosphoribosyltransferase (rxn01265_c), EC 2.4.2.11
   PPi + Nicotinate ribonucleotide <-> PRPP + Niacin  (cytosol)
   Genes: 47715_._279_._peg_._2783 or 47715_._279_._peg_._311

5. Nicotinate-nucleotide:pyrophosphate phosphoribosyltransferase (carboxylating) (rxn02402_c), EC 2.4.2.19
   H+ + PRPP + Quinolinate -> CO2 + PPi + Nicotinate ribonucleotide  (cytosol)
   Genes: 47715_._279_._peg_._1345

6. ATP:nicotinamide-nucleotide adenylyltransferase (rxn02155_c), EC 2.7.7.1, 2.7.7.18
   ATP + Nicotinate ribonucleotide <-> PPi + Deamido-NAD  (cytosol)
   Genes: 47715_._279_._peg_._2179 or 47715_._279_._peg_._2179

7. deamido-NAD+:ammonia ligase (AMP-forming) (rxn00138_c), EC 6.3.1.5, 6.3.5.1
   ATP + NH3 + Deamido-NAD -> NAD + PPi + AMP + 2 H+  (cytosol)
   Genes: 47715_._279_._peg_._2785

8. ATP:N-ribosylnicotinamide 5'-phosphotransferase (rxn01671_c), EC 2.7.1.22
   ATP + N-Ribosylnicotinamide <-> ADP + H+ + Nicotinamide ribonucleotide  (cytosol)
   Genes: 47715_._279_._peg_._888

9. ATP:nicotinamide-nucleotide adenylyltransferase (rxn00105_c), EC 2.7.7.1, 2.7.7.18
   ATP + Nicotinamide ribonucleotide <-> NAD + PPi  (cytosol)
   Genes: 47715_._279_._peg_._2179

10. ATP:NAD+ 2'-phosphotransferase (rxn00077_c), EC 2.7.1.23
   ATP + NAD <-> NADP + ADP + H+  (cytosol)
   Genes: 47715_._279_._peg_._1659

Genes: 47715_._279_._peg_._1345, 47715_._279_._peg_._312, 47715_._279_._peg_._2179, 47715_._279_._peg_._986, 47715_._279_._peg_._2783, 47715_._279_._peg_._311, 47715_._279_._peg_._888, 47715_._279_._peg_._1659, 47715_._279_._peg_._2785